One subsystem of Path2Models BMID000000141809, a genome-scale metabolic model of Pseudoalteromonas haloplanktis (strain TAC 125): 6 reactions and 11 genes.
The model assigns no subsystems; reactions are grouped by the KEGG pathway of their KEGG reaction, so a group may be only a fragment of its pathway. Arrows are two-way because the pipeline did not curate directions.

reaction | equation | compartment | EC | gene rule | PMID
3-methylcrotonyl-CoA:acetyl-CoA C-acyltransferase | CoA + 5-methyl-3-oxo-4-hexenoyl-CoA <=> acetyl-CoA(4-) + 3-methylbut-2-enoyl-CoA | intracellular | 2.3.1.16 | PSHAa0010 or PSHAa0966 | -
7-methyl-3-oxo-6-octenoyl-CoA:acetyl-CoA C-acyltransferase | CoA + 7-methyl-3-oxooct-6-enoyl-CoA OK <=> acetyl-CoA(4-) + 5-methylhex-4-enoyl-CoA | intracellular | 2.3.1.-, 2.3.1.16 | PSHAa0010 or PSHAa0966 | -
R08092 | FADH2 + (2E)-5-methylhexa-2,4-dienoyl-CoA <=> 5-methylhex-4-enoyl-CoA + FAD | intracellular | 1.3.99.- | PSHAa0885 or PSHAa0888 or PSHAa0889 or PSHAa0890 | -
3-hydroxy-5-methylhex-4-enoyl-CoA:NAD+ oxidoreductase | H(+) + NADH(2-) + 5-methyl-3-oxo-4-hexenoyl-CoA <=> 3-hydroxy-5-methylhex-4-enoyl-CoA + NAD(+) | intracellular | 1.1.1.35 | PSHAa0011 or PSHAa0967 | -
3-hydroxy-5-methylhex-4-enoyl-CoA hydro-lyase | H2O + (2E)-5-methylhexa-2,4-dienoyl-CoA <=> 3-hydroxy-5-methylhex-4-enoyl-CoA | intracellular | 4.2.1.-, 4.2.1.17 | PSHAa0011 or PSHAa0903 or PSHAa0905 or PSHAa0967 | -
3-hydroxy-3-(4-methylpent-3-en-1-yl)glutaryl-CoA acetate-lyase (7-methyl-3-oxooct-6-enoyl-CoA-forming) | 4 H(+) + acetate + 7-methyl-3-oxooct-6-enoyl-CoA OK <=> 4 H(+) + 3-hydroxy-3-(4-methylpent-3-en-1-yl)glutaryl-CoA(5-) | intracellular | 4.1.3.26, 4.1.3.4 | PSHAa1448 | -

Genes: PSHAa0010, PSHAa0966, PSHAa0011, PSHAa0967, PSHAa0885, PSHAa0888, PSHAa0889, PSHAa0890, PSHAa0903, PSHAa0905, PSHAa1448

Subsystem: Geraniol degradation